# Propanoate metabolism - Streptococcus salivarius HSISS4
KEGG pathway ssah00640
Organism: Streptococcus salivarius HSISS4 (Prokaryotes > Bacteria > Bacilli > Streptococcus)
Genes are placed on KEGG's reference pathway by orthology. The organism may not use every step.
Class: Metabolism > Carbohydrate metabolism

Reactions
  Oxaloacetate + Propanoyl-CoA <=> 2-Methylcitrate. 2-Methylcitrate + CoA <=> Propanoyl-CoA + Oxaloacetate + H2O (R00931, EC 2.3.3.5). Catalysed by 2-methylcitrate synthase: gltA (HSISS4_00698).
  (Z)-But-2-ene-1,2,3-tricarboxylate <=> (2S,3R)-3-Hydroxybutane-1,2,3-tricarboxylate. (2S,3R)-3-Hydroxybutane-1,2,3-tricarboxylate <=> (Z)-But-2-ene-1,2,3-tricarboxylate + H2O (R04425, EC 4.2.1.99). Catalysed by aconitate hydratase A / 2-methylisocitrate dehydratase: citB (HSISS4_00697).
  Propanoyl phosphate <=> Propanoyl-CoA. Propanoyl-CoA + Orthophosphate <=> Propanoyl phosphate + CoA (R00921, EC 2.3.1.8). Catalysed by phosphate acetyltransferase: eutD (HSISS4_01367).
  2-Oxobutanoate <=> Propanoyl-CoA. 2-Oxobutanoate + CoA <=> Propanoyl-CoA + Formate (R06987, EC 2.3.1.54). Catalysed by formate C-acetyltransferase: pfl (HSISS4_01571).
  Enzyme N6-(dihydrolipoyl)lysine => Enzyme N6-(lipoyl)lysine. Enzyme N6-(dihydrolipoyl)lysine + NAD+ <=> Enzyme N6-(lipoyl)lysine + NADH + H+ (R07618, EC 1.8.1.4). Catalysed by dihydrolipoyl dehydrogenase: acoL1 (HSISS4_00600), acoL2 (HSISS4_00914).
  Propanoate <=> Propanoyl phosphate. ATP + Propanoate <=> ADP + Propanoyl phosphate (R01353, EC 2.7.2.1). Catalysed by acetate kinase: ackA (HSISS4_01759).
  Acetyl-CoA => Malonyl-CoA. ATP + Acetyl-CoA + HCO3- <=> ADP + Orthophosphate + Malonyl-CoA (R00742, EC 6.4.1.2). Catalysed by acetyl-CoA carboxylase, biotin carboxylase subunit: accC (HSISS4_00317); acetyl-CoA carboxylase carboxyl transferase subunit alpha: accA (HSISS4_00319); acetyl-CoA carboxylase carboxyl transferase subunit beta: accD (HSISS4_00318); acetyl-CoA carboxylase biotin carboxyl carrier protein: accB (HSISS4_00314).
  2-Hydroxybutanoic acid <=> 2-Oxobutanoate. 2-Hydroxybutanoic acid + NAD+ <=> 2-Oxobutanoate + NADH + H+ (R01000, EC 1.1.1.27). Catalysed by L-lactate dehydrogenase: hdhL (HSISS4_00561), ldh (HSISS4_01135).
  Hydroxyacetone => Propane-1,2-diol. Propane-1,2-diol + NAD+ <=> Hydroxyacetone + NADH + H+ (R10717, EC 1.1.1.6). Catalysed by glycerol dehydrogenase: HSISS4_01254.
  (S)-Lactaldehyde <=> Methylglyoxal. (S)-Lactaldehyde + NAD+ <=> Methylglyoxal + NADH + H+ (R10715, EC 1.1.1.6). Catalysed by glycerol dehydrogenase: HSISS4_01254.
